One subsystem of SRR9275342.asm1 (Gibbons-Lab/2021_microbiome_course_data), a genome-scale metabolic model of an organism or community that the file does not name: 6 reactions and 6 genes.
The model file names no subsystems; reactions are grouped by the subsystem or pathway that their identifiers have in BiGG, VMH, KEGG or MetaCyc, so a group may be only a fragment of its pathway.

reaction | equation | compartment | EC | gene rule | PMID
CHOLD3 | Choline + NADP+ => Betaine aldehyde + H+ + NADPH | cytosol | - | k141_30_322 or k141_30_405 | -
Glycine-cleavage complex | Glycine + H+ + Lipoylprotein S2X => S Aminomethyldihydrolipoylprotein CH6NS2X + CO2 | cytosol | 1.4.4.2 | k141_5_18 | -
2-Oxobutanoate dehydrogenase, cytosolic | 2-Oxobutanoate + CoA + NAD+ => CO2 + NADH + Propanoyl-CoA | cytosol | - | k141_12_171 | -
SERDA | L-Serine => 2-aminoprop-2-enoate + H2O + H+ | cytosol | - | k141_30_672 | -
APDH | 2-aminoprop-2-enoate + H2O + H+ => Ammonium + Pyruvate | cytosol | - | - | -
L-serine ammonia-lyase | L-Serine => H+ + Ammonia + Pyruvate | cytosol | 4.3.1.15, 4.3.1.17, 4.3.1.19 | k141_13_2 | -

Subsystem: Glycine, serine and threonine metabolism